bin2_IDBA_re-assembly_contigs.fa_assembly.RAST.mdl (vicru93/Community-scale-metabolic-modelling-in-AD): Amino sugar and nucleotide sugar metabolism
Organism: an organism or community that the file does not name
9 reactions and 23 genes.
The model file names no subsystems; reactions are grouped by the subsystem or pathway that their identifiers have in BiGG, VMH, KEGG or MetaCyc, so a group may be only a fragment of its pathway.

- NADP + UDP-MurNAc ⇌ NADPH + H+ + UDP-N-acetylglucosamine enolpyruvate in the cytosol. UDP-N-acetylmuramate:NADP+ oxidoreductase (EC 1.1.1.158, 1.3.1.98), encoded by (bin2_IDBA_re-assembly_contigs.fa_assembly.RAST.CDS.2261 and bin2_IDBA_re-assembly_contigs.fa_assembly.RAST.CDS.2261_mRNA) or bin2_IDBA_re-assembly_contigs.fa_assembly.RAST.CDS.2261.
- Acetyl-CoA + D-Glucosamine1-phosphate → CoA + H+ + N-Acetyl-D-glucosamine1-phosphate in the cytosol. Acetyl-CoA:D-glucosamine-1-phosphate N-acetyltransferase (EC 2.3.1.157), encoded by bin2_IDBA_re-assembly_contigs.fa_assembly.RAST.CDS.2847 and bin2_IDBA_re-assembly_contigs.fa_assembly.RAST.CDS.1954 and bin2_IDBA_re-assembly_contigs.fa_assembly.RAST.CDS.2847_mRNA.
- UTP + N-Acetyl-D-glucosamine1-phosphate → PPi + UDP-N-acetylglucosamine in the cytosol. UTP:N-acetyl-alpha-D-glucosamine-1-phosphate uridylyltransferase (EC 2.7.7.23), encoded by bin2_IDBA_re-assembly_contigs.fa_assembly.RAST.CDS.2847 and bin2_IDBA_re-assembly_contigs.fa_assembly.RAST.CDS.1954 and bin2_IDBA_re-assembly_contigs.fa_assembly.RAST.CDS.2847_mRNA.
- H2O + UDP-N-acetylglucosamine → UDP + N-Acetyl-D-mannosamine in the cytosol. UDP-N-acetyl-D-glucosamine 2-epimerase (EC 3.2.1.183, 5.1.3.14), encoded by bin2_IDBA_re-assembly_contigs.fa_assembly.RAST.CDS.1243 and bin2_IDBA_re-assembly_contigs.fa_assembly.RAST.CDS.1243_mRNA.
- UDP-N-acetylglucosamine ⇌ UDP-N-acetyl-D-mannosamine in the cytosol. UDP-N-acetyl-D-glucosamine 2-epimerase (EC 5.1.3.14), encoded by bin2_IDBA_re-assembly_contigs.fa_assembly.RAST.CDS.1243 and bin2_IDBA_re-assembly_contigs.fa_assembly.RAST.CDS.1243_mRNA.
- UDP-N-acetylglucosamine + Phosphoenolpyruvate → Phosphate + UDP-N-acetylglucosamine enolpyruvate in the cytosol. Phosphoenolpyruvate:UDP-N-acetyl-D-glucosamine 1-carboxyvinyl-transferase (EC 2.5.1.7), encoded by bin2_IDBA_re-assembly_contigs.fa_assembly.RAST.CDS.645 and bin2_IDBA_re-assembly_contigs.fa_assembly.RAST.CDS.2964_mRNA and bin2_IDBA_re-assembly_contigs.fa_assembly.RAST.CDS.1930_mRNA and bin2_IDBA_re-assembly_contigs.fa_assembly.RAST.CDS.1868_mRNA and bin2_IDBA_re-assembly_contigs.fa_assembly.RAST.CDS.2048_mRNA and bin2_IDBA_re-assembly_contigs.fa_assembly.RAST.CDS.2964 and bin2_IDBA_re-assembly_contigs.fa_assembly.RAST.CDS.1930 and bin2_IDBA_re-assembly_contigs.fa_assembly.RAST.CDS.645_mRNA and bin2_IDBA_re-assembly_contigs.fa_assembly.RAST.CDS.2048 and bin2_IDBA_re-assembly_contigs.fa_assembly.RAST.CDS.1868.
- H2O + 2 NAD + UDP-N-acetylglucosamine ⇌ 2 NADH + 3 H+ + UDP-N-acetyl-D-glucosaminouronate in the cytosol. UDP-N-acetyl-D-glucosamine:NAD+ 6-oxidoreductase (EC 1.1.1.136), encoded by bin2_IDBA_re-assembly_contigs.fa_assembly.RAST.CDS.268 and bin2_IDBA_re-assembly_contigs.fa_assembly.RAST.CDS.268_mRNA.
- D-Glucosamine1-phosphate ⇌ D-Glucosamine phosphate in the cytosol. D-Glucosamine 1-phosphate 1,6-phosphomutase (EC 5.4.2.10), encoded by bin2_IDBA_re-assembly_contigs.fa_assembly.RAST.CDS.2848_mRNA and bin2_IDBA_re-assembly_contigs.fa_assembly.RAST.CDS.2848.
- H2O + D-Glucosamine phosphate → NH3 + D-fructose-6-phosphate in the cytosol. D-glucosamine-6-phosphate aminohydrolase (ketol isomerizing) (EC 3.5.99.6), encoded by bin2_IDBA_re-assembly_contigs.fa_assembly.RAST.CDS.2162_mRNA and bin2_IDBA_re-assembly_contigs.fa_assembly.RAST.CDS.2162.